One subsystem of AGORA2 Bacillus subtilis subsp spizizenii DV1 B 1, a genome-scale metabolic model of Bacillus subtilis subsp spizizenii DV1 B 1, version 2.01: 4 reactions and 10 genes.

1. Adenosine phosphosulfate reductase (Menaquinol), EC 1.8.4.8
   Menaquinol 8 + Phosphoadenosine phosphosulfate => 2 H+ + Menaquinone 8 + adenosine 3,5-bismonophosphate(4-) + Sulfite  (cytosol)
   Genes: 1051503.3.1171_12.peg or 1051503.3.1704_12.peg

2. sulfite reductase (NADPH2), EC 1.8.1.2
   5 H+ + 3 NADPH + Sulfite => 3 H2O + Hydrogen sulfide + 3 NADP+  (cytosol)
   Genes: 1051503.3.3353_14.peg or 1051503.3.3354_15.peg

3. AMP,sulfite:thioredoxin-disulfide oxidoreductase(adenosine-5-phosphosulfate-forming), EC 1.8.4.10
   H2O + Phosphoadenosine phosphosulfate + Reduced thioredoxin => AMP + 2 H+ + phosphate + Sulfite + Oxidized thioredoxin  (cytosol)
   Genes: (GYQ_RS0108695 or GYQ_RS0106090) and (GYQ_RS0108695 or GYQ_RS0106090)
   MetaNetX MNXR81713

4. Thioredoxin Reductase (NADPH), EC 1.6.4.5, 1.8.1.9
   H+ + NADPH + Oxidized thioredoxin => NADP+ + Reduced thioredoxin  (cytosol)
   Genes: GYQ_RS0116275 or GYQ_RS0111430 or GYQ_RS0102080 or GYQ_RS0117660
   KEGG R02016; MetaNetX MNXR104766

Genes: 1051503.3.1171_12.peg, 1051503.3.1704_12.peg, GYQ_RS0108695, GYQ_RS0106090, 1051503.3.3353_14.peg, 1051503.3.3354_15.peg, GYQ_RS0116275, GYQ_RS0111430, GYQ_RS0102080, GYQ_RS0117660

Subsystem: Sulfur metabolism